Glyoxylate and dicarboxylate metabolism in an organism or community that the file does not name
Subsystem of ModelinRefCondition_dscl (SystemsBioinformatics/cbmpy), a genome-scale metabolic model of an organism or community that the file does not name. It holds 5 reactions.
The model file names no subsystems; reactions are grouped by the subsystem or pathway that their identifiers have in BiGG, VMH, KEGG or MetaCyc, so a group may be only a fragment of its pathway.

1. 2-dehydro-3-deoxy-phosphogluconate aldolase, EC 4.1.3.16, 4.1.3.42
   4-Hydroxy-2-oxoglutarate <=> Pyruvate + Glyoxylate  (cytosol)

2. serine-glyoxilate aminotransferase, EC 2.6.1.45
   Glyoxylate + L-Serine <=> Glycine + Hydroxypyruvate  (cytosol)

3. glyoxylate dehydrogenase, EC 1.2.3.5
   O2 + H2O + Glyoxylate <=> H+ + Hydrogen peroxide + Oxalate  (cytosol)

4. Glycolate oxidase, EC 1.1.3.15
   O2 + Glycolate => Hydrogen peroxide + Glyoxylate  (cytosol)

5. Formate Dehydrogenase (ferrocytochrome c6) (periplasm)
   2 Ferricytochrome c6 [periplasm] + Formate [cytosol] => H+ [cytosol] + CO2 [cytosol] + 2 Ferrocytochrome c6 [periplasm]